2-Oxocarboxylic acid metabolism - Candidatus Bipolaricaulis anaerobius
KEGG pathway bana01210
Organism: Candidatus Bipolaricaulis anaerobius (Prokaryotes > Bacteria > Bacteria incertae sedis > Bipolaricaulis)
Projected from a reference pathway through KEGG orthologs, so not all of it need apply to this organism.
Class: Pathway map

2-Oxocarboxylic acids, also called 2-oxo acids and alpha-keto acids, are the most elementary set of metabolites that includes pyruvate (2-oxopropanoate), 2-oxobutanoate, oxaloacetate (2-oxosuccinate) and 2-oxoglutarate. This diagram illustrates the architecture of chain extension and modification reaction modules for 2-oxocarboxylic acids. The chain extension module RM001 is a tricarboxylic pathway where acetyl-CoA derived carbon is used to extend the chain length by one. The chain modification modules RM002 (including RM032) and RM033, together with a reductive amination step (RC00006 or RC00036), generate basic and branched-chain amino acids, respectively. The modification module RM030 is used in the biosynthesis of glucosinolates, a class of plant secondary metabolites, for conversion to oxime followed by addition of thio-glucose moiety. Furthermore, the chain extension from 2-oxoadipate to 2-oxosuberate is followed by coenzyme B biosynthesis in methonogenic archaea.

## Citrate cycle, first carbon oxidation, oxaloacetate => 2-oxoglutarate (module M00010, partly present)
1) Oxaloacetate + Acetyl-CoA => Citrate. Reaction R00351. No gene is listed for this step.
2) Citrate => Isocitrate. Citrate <=> cis-Aconitate + H2O (R01325, EC 4.2.1.3). Catalysed by aconitate hydratase: aco (BARAN1_0732). Then: Isocitrate <=> cis-Aconitate + H2O (R01900, EC 4.2.1.3). Catalysed by aconitate hydratase: aco. Alternatively: Citrate <=> Isocitrate (R01324, EC 4.2.1.3). Catalysed by aconitate hydratase: aco.
3) Isocitrate => 2-Oxoglutarate. Isocitrate + NADP+ <=> Oxalosuccinate + NADPH + H+ (R01899, EC 1.1.1.42). Catalysed by isocitrate dehydrogenase: icd (BARAN1_0734). Then: Oxalosuccinate <=> 2-Oxoglutarate + CO2 (R00268, EC 1.1.1.42). Catalysed by isocitrate dehydrogenase: icd. Alternatively: Isocitrate + NADP+ <=> 2-Oxoglutarate + CO2 + NADPH + H+ (R00267, EC 1.1.1.42). Catalysed by isocitrate dehydrogenase: icd. Alternatively: Isocitrate + NAD+ <=> 2-Oxoglutarate + CO2 + NADH + H+ (R00709, EC 1.1.1.41). Catalysed by isocitrate dehydrogenase (NAD+): IDH (BARAN1_0872).

## Further reactions
* (R)-2-Methylmalate => 2-Methylmaleate. (R)-2-Methylmalate <=> 2-Methylmaleate + H2O (R03896, EC 4.2.1.35). Catalysed by 3-isopropylmalate/(R)-2-methylmalate dehydratase large subunit: BARAN1_0874; 3-isopropylmalate/(R)-2-methylmalate dehydratase small subunit: lysU_leuD (BARAN1_0873).
* 2-Methylmaleate => D-erythro-3-Methylmalate. 2-Methylmaleate + H2O <=> D-erythro-3-Methylmalate (R03898, EC 4.2.1.35). Catalysed by 3-isopropylmalate/(R)-2-methylmalate dehydratase large subunit: BARAN1_0874; 3-isopropylmalate/(R)-2-methylmalate dehydratase small subunit: lysU_leuD.
* alpha-Isopropylmalate => 2-Isopropylmaleate. alpha-Isopropylmalate <=> 2-Isopropylmaleate + H2O (R03968, EC 4.2.1.33). Catalysed by 3-isopropylmalate/(R)-2-methylmalate dehydratase large subunit: BARAN1_0874; 3-isopropylmalate/(R)-2-methylmalate dehydratase small subunit: lysU_leuD.
* 2-Isopropylmaleate => (2R,3S)-3-Isopropylmalate. (2R,3S)-3-Isopropylmalate <=> 2-Isopropylmaleate + H2O (R04001, EC 4.2.1.33). Catalysed by 3-isopropylmalate/(R)-2-methylmalate dehydratase large subunit: BARAN1_0874; 3-isopropylmalate/(R)-2-methylmalate dehydratase small subunit: lysU_leuD.
* Links 2-Oxoglutarate + L-Phenylalanine and L-Glutamate + Phenylpyruvate. L-Phenylalanine + 2-Oxoglutarate <=> Phenylpyruvate + L-Glutamate (R00694, EC 2.6.1.1). Catalysed by aspartate aminotransferase: BARAN1_0139.
* Links 2-Oxoglutarate + L-Tyrosine and L-Glutamate + 3-(4-Hydroxyphenyl)pyruvate. L-Tyrosine + 2-Oxoglutarate <=> 3-(4-Hydroxyphenyl)pyruvate + L-Glutamate (R00734, EC 2.6.1.1). Catalysed by aspartate aminotransferase: BARAN1_0139.
* 2-Oxoglutarate => Succinyl-CoA. 2 Reduced ferredoxin + Succinyl-CoA + CO2 + 2 H+ <=> 2 Oxidized ferredoxin + 2-Oxoglutarate + CoA (R01197, EC 1.2.7.11, 1.2.7.3). Catalysed by 2-oxoglutarate/2-oxoacid ferredoxin oxidoreductase subunit alpha: korA (BARAN1_0328), BARAN1_0522, vorB (BARAN1_1230); 2-oxoglutarate/2-oxoacid ferredoxin oxidoreductase subunit beta: korB (BARAN1_0327), korB (BARAN1_0523), vorA (BARAN1_1229); 2-oxoglutarate ferredoxin oxidoreductase subunit delta: BARAN1_0329, vorD (BARAN1_1231); 2-oxoglutarate ferredoxin oxidoreductase subunit gamma: korC (BARAN1_0339), vorC (BARAN1_1228).
* 2-Oxoglutarate => Succinyl-CoA. 2-Oxoglutarate + CoA + NAD+ <=> Succinyl-CoA + CO2 + NADH + H+ (R08549, EC 1.2.1.105). Catalysed by dihydrolipoyl dehydrogenase: lpd (BARAN1_0087).
* 2-Oxoadipate => Glutaryl-CoA. 2-Oxoadipate + CoA + NAD+ <=> Glutaryl-CoA + CO2 + NADH + H+ (R01933, EC 1.2.1.-). Catalysed by dihydrolipoyl dehydrogenase: lpd.
* 2-Oxoadipate <=> L-2-Aminoadipate. L-2-Aminoadipate + 2-Oxoglutarate <=> 2-Oxoadipate + L-Glutamate (R01939, EC 2.6.1.39). Catalysed by 2-aminoadipate transaminase: lysN (BARAN1_0101).
* Pyruvate => Acetyl-CoA. Pyruvate + CoA + NAD+ <=> Acetyl-CoA + CO2 + NADH + H+ (R00209, EC 1.2.1.104). Catalysed by dihydrolipoyl dehydrogenase: lpd.
* Pyruvate => Acetyl-CoA. 2 Reduced ferredoxin + Acetyl-CoA + CO2 + 2 H+ <=> 2 Oxidized ferredoxin + Pyruvate + CoA (R01196, EC 1.2.7.1, 1.2.7.11). Catalysed by pyruvate ferredoxin oxidoreductase alpha subunit: porA (BARAN1_1210); pyruvate ferredoxin oxidoreductase beta subunit: porB (BARAN1_1211); pyruvate ferredoxin oxidoreductase delta subunit: porD (BARAN1_1209); 2-oxoglutarate/2-oxoacid ferredoxin oxidoreductase subunit alpha: korA, BARAN1_0522, vorB; 2-oxoglutarate/2-oxoacid ferredoxin oxidoreductase subunit beta: korB, vorA.
* 3-Methyl-2-oxobutanoic acid => 2-Methylpropanoyl-CoA. 3-Methyl-2-oxobutanoic acid + CoA + NAD+ <=> 2-Methylpropanoyl-CoA + CO2 + NADH + H+ (R01210, EC 1.2.1.25). Catalysed by dihydrolipoyl dehydrogenase: lpd.
* 2-Oxobutanoate => Propanoyl-CoA. 2 Oxidized ferredoxin + 2-Oxobutanoate + CoA <=> 2 Reduced ferredoxin + Propanoyl-CoA + CO2 + 2 H+ (R01199, EC 1.2.7.1). Catalysed by pyruvate ferredoxin oxidoreductase alpha subunit: porA; pyruvate ferredoxin oxidoreductase beta subunit: porB; pyruvate ferredoxin oxidoreductase delta subunit: porD.
* (S)-3-Methyl-2-oxopentanoic acid => (S)-2-Methylbutanoyl-CoA. (S)-3-Methyl-2-oxopentanoic acid + CoA + NAD+ <=> (S)-2-Methylbutanoyl-CoA + CO2 + NADH + H+ (R03171, EC 1.2.1.25). Catalysed by dihydrolipoyl dehydrogenase: lpd.
* Oxaloacetate <=> L-Aspartate. L-Aspartate + 2-Oxoglutarate <=> Oxaloacetate + L-Glutamate (R00355, EC 2.6.1.1). Catalysed by aspartate aminotransferase: BARAN1_0139.
* alpha-Isopropylmalate => (2R,3S)-3-Isopropylmalate. (2R,3S)-3-Isopropylmalate <=> alpha-Isopropylmalate (R10170, EC 4.2.1.33). Catalysed by 3-isopropylmalate/(R)-2-methylmalate dehydratase large subunit: BARAN1_0874; 3-isopropylmalate/(R)-2-methylmalate dehydratase small subunit: lysU_leuD.
* 4-Methyl-2-oxopentanoate => 3-Methylbutanoyl-CoA. 4-Methyl-2-oxopentanoate + CoA + NAD+ <=> 3-Methylbutanoyl-CoA + CO2 + NADH + H+ (R01651, EC 1.2.1.25). Catalysed by dihydrolipoyl dehydrogenase: lpd.
* L-Alanine <=> Pyruvate. L-Alanine + Glyoxylate <=> Pyruvate + Glycine (R00369, EC 2.6.1.-). Catalysed by 2-aminoadipate transaminase: lysN.
* 2-(2'-Methylthio)ethylmalic acid <=> 3-(2'-Methylthio)ethylmalic acid (R08620, EC 4.2.1.170). Catalysed by 3-isopropylmalate/(R)-2-methylmalate dehydratase large subunit: BARAN1_0874.
* 2-(3'-Methylthio)propylmalic acid <=> 3-(3'-Methylthio)propylmalic acid (R08624, EC 4.2.1.170). Catalysed by 3-isopropylmalate/(R)-2-methylmalate dehydratase large subunit: BARAN1_0874.
* 2-(4'-Methylthio)butylmalic acid <=> 3-(4'-Methylthio)butylmalic acid (R08628, EC 4.2.1.170). Catalysed by 3-isopropylmalate/(R)-2-methylmalate dehydratase large subunit: BARAN1_0874.
* 2-(5'-Methylthio)pentylmalic acid <=> 3-(5'-Methylthio)pentylmalic acid (R08634, EC 4.2.1.170). Catalysed by 3-isopropylmalate/(R)-2-methylmalate dehydratase large subunit: BARAN1_0874.
* 2-(6'-Methylthio)hexylmalic acid <=> 3-(6'-Methylthio)hexylmalic acid (R08641, EC 4.2.1.170). Catalysed by 3-isopropylmalate/(R)-2-methylmalate dehydratase large subunit: BARAN1_0874.
* 2-(7'-Methylthio)heptylmalic acid <=> 3-(7'-Methylthio)heptylmalic acid (R08645, EC 4.2.1.170). Catalysed by 3-isopropylmalate/(R)-2-methylmalate dehydratase large subunit: BARAN1_0874.
